One subsystem of AGORA2 Escherichia coli KTE73, a genome-scale metabolic model of Escherichia coli KTE73, version 2.01: 9 reactions and 20 genes.

1. N-acetylglutamate synthase, EC 2.3.1.1
   Acetyl-CoA + L-glutamate → N-acetyl-L-glutamate(2-) + CoA + H+  (cytosol)
   Genes: 1182680.3.3060_1.peg
   MetaNetX MNXR30582

2. Acetylornithine deacetylase, reversible, EC 3.5.1.14, 3.5.1.16
   N(2)-acetyl-L-ornithine + H2O ⇌ Acetate + Ornithine  (cytosol)
   Genes: 1182680.3.1435_14.peg or 1182680.3.1936_10.peg or 1182680.3.2893_14.peg or 1182680.3.3674.peg
   MetaNetX MNXR30607

3. Glycine Amidinotransferase, Cytosolic, EC 2.1.4.1
   L-arginine + Glycine ⇌ guanidinoacetic acid + Ornithine  (cytosol)
   Genes: A1UI_RS10840 or A1UI_RS17620 or WP_000130189.1 or A1UI_RS15205 or A1UI_RS02595
   MetaNetX MNXR100312

4. ornithine carbamoyltransferase, EC 2.1.3.3
   Carbamoyl phosphate + Ornithine ⇌ L-citrulline + H+ + phosphate  (cytosol)
   Genes: 1182680.3.4697_21.peg
   MetaNetX MNXR51003

5. Ornithine Decarboxylase, EC 4.1.1.17
   H+ + Ornithine → CO2 + Putrescine  (cytosol)
   Genes: (A1UI_RS11485 or WP_001326492.1 or A1UI_RS00100 or WP_000040192.1) or (WP_001120711.1 or A1UI_RS00680)
   Rhea 22967; KEGG R00670; MetaNetX MNXR102209

6. Spermidine Synthase, EC 2.5.1.16
   S-Adenosylmethioninamine + Putrescine → 5-Methylthioadenosine + H+ + Spermidine  (cytosol)
   Genes: A1UI_RS14685
   KEGG R01920; MetaNetX MNXR95860

7. N-acetyl-g-glutamyl-phosphate reductase, EC 1.2.1.38
   2-acetamido-5-oxopentanoate + NADP+ + phosphate ⇌ N-acetyl-L-gamma-glutamyl phosphate(3-) + H+ + NADPH  (cytosol)
   Genes: 1182680.3.4330.peg
   MetaNetX MNXR571

8. L-Glutamate 5-Semialdehyde Dehydratase (Spontaneous)
   L-Glutamate 5-semialdehyde → 1-Pyrroline-5-carboxylate + H2O + H+  (cytosol)
   Rhea 28237; KEGG R03314; MetaNetX MNXR99897

9. L-Glutamine:Pyruvate Aminotransferase, EC 2.6.1.15
   L-glutamine + Pyruvate → 2-oxoglutaramate + L-alanine  (cytosol)
   Genes: WP_000069247.1
   KEGG R00576; MetaNetX MNXR105309

Subsystem: Urea cycle